A KEGG organism pathway
Organism: Thermosulfuriphilus ammonigenes (Prokaryotes > Bacteria > Thermodesulfobacteriota > Thermosulfuriphilus) (part 2 of 5)
Derived from the reference map by orthology, which does not show that the pathway is active here.

Reaction sequence 22:
(2) alpha-Isopropylmalate => (2R,3S)-3-Isopropylmalate. alpha-Isopropylmalate <=> 2-Isopropylmaleate + H2O (R03968, EC 4.2.1.33). Catalysed by 3-isopropylmalate/(R)-2-methylmalate dehydratase large subunit: leuC (G4V39_01275); 3-isopropylmalate/(R)-2-methylmalate dehydratase small subunit: leuD (G4V39_01280). Then: (2R,3S)-3-Isopropylmalate <=> 2-Isopropylmaleate + H2O (R04001, EC 4.2.1.33). Catalysed by 3-isopropylmalate/(R)-2-methylmalate dehydratase large subunit: leuC; 3-isopropylmalate/(R)-2-methylmalate dehydratase small subunit: leuD.
(3) (2R,3S)-3-Isopropylmalate <=> 4-Methyl-2-oxopentanoate. (2R,3S)-3-Isopropylmalate + NAD+ <=> (2S)-2-Isopropyl-3-oxosuccinate + NADH + H+ (R04426, EC 1.1.1.85). Catalysed by 3-isopropylmalate dehydrogenase: G4V39_06140. Then: 4-Methyl-2-oxopentanoate + CO2 <=> (2S)-2-Isopropyl-3-oxosuccinate (R01652). Non-enzymatic.

Reaction sequence 23:
(1) Sulfate <=> Adenylyl sulfate. ATP + Sulfate <=> Diphosphate + Adenylyl sulfate (R00529, EC 2.7.7.4). Catalysed by sulfate adenylyltransferase: sat (G4V39_03270).
(2) Adenylyl sulfate <=> Sulfite. AMP + Sulfite + FAD <=> Adenylyl sulfate + FADH2 (R08553, EC 1.8.99.2). Catalysed by adenylylsulfate reductase, subunit A: G4V39_03260; adenylylsulfate reductase, subunit B: aprB (G4V39_03265).
(3) Sulfite <=> Protein-trisulfide. Protein-trisulfide + NAD+ + 3 H2O <=> Protein dithiol + Sulfite + NADH + H+ (R00861, EC 1.8.1.22). Catalysed by dissimilatory sulfite reductase alpha subunit: dsrA (G4V39_07740); dissimilatory sulfite reductase beta subunit: dsrB (G4V39_07745).
(4) Protein-trisulfide <=> Hydrogen sulfide. Hydrogen sulfide + Protein dithiol + 2 p-Benzoquinone <=> Protein-trisulfide + 2 Hydroquinone (R13227, EC 1.8.5.10). Catalysed by [DsrC]-trisulfide reductase subunit M: G4V39_00010; [DsrC]-trisulfide reductase subunit K: G4V39_00015; [DsrC]-trisulfide reductase subunit J: G4V39_00020; [DsrC]-trisulfide reductase subunit O: G4V39_00025; [DsrC]-trisulfide reductase subunit P: nrfD (G4V39_00030).

Reaction sequence 24 (genes listed for only part of it):
(1) D-Glucose 1-phosphate <=> UDP-glucose. UTP + D-Glucose 1-phosphate <=> Diphosphate + UDP-glucose (R00289, EC 2.7.7.9). Catalysed by UTP--glucose-1-phosphate uridylyltransferase: galU (G4V39_05120).
(2) UDP-glucose <=> Amylose. Reaction R00292. No gene is listed for this step.
(3) From the substrate of step 1: D-Glucose 1-phosphate <=> ADP-glucose. ATP + D-Glucose 1-phosphate <=> Diphosphate + ADP-glucose (R00948, EC 2.7.7.27). Catalysed by glucose-1-phosphate adenylyltransferase: G4V39_07210, G4V39_07215.
(4) ADP-glucose <=> Amylose. ADP-glucose + Amylose <=> ADP + Amylose (R02421, EC 2.4.1.21). Catalysed by starch synthase: G4V39_00350.
(5) Amylose <=> Starch (R02110, EC 2.4.1.18). Catalysed by 1,4-alpha-glucan branching enzyme: G4V39_09670.

Reaction sequence 25:
(1) UDP-N-acetyl-alpha-D-glucosamine <=> UDP-N-acetyl-2-amino-2-deoxy-D-glucuronate. UDP-N-acetyl-alpha-D-glucosamine + 2 NAD+ + H2O <=> UDP-N-acetyl-2-amino-2-deoxy-D-glucuronate + 2 NADH + 2 H+ (R00421, EC 1.1.1.136). Catalysed by UDP-N-acetyl-D-glucosamine/UDP-N-acetyl-D-galactosamine dehydrogenase: G4V39_05765.
(2) UDP-N-acetyl-2-amino-2-deoxy-D-glucuronate <=> UDP-N-acetyl-D-galactosaminuronic acid (R08706, EC 5.1.3.45). Catalysed by UDP-N-acetylglucosamine/UDP-N-acetyl-alpha-D-glucosaminouronate 4-epimerase: G4V39_07430.
(3) From the substrate of step 1: UDP-N-acetyl-alpha-D-glucosamine <=> UDP-N-acetyl-D-galactosamine (R00418, EC 5.1.3.7). Catalysed by UDP-N-acetylglucosamine/UDP-N-acetyl-alpha-D-glucosaminouronate 4-epimerase: G4V39_07430.
(4) UDP-N-acetyl-D-galactosamine <=> UDP-N-acetyl-D-galactosaminuronic acid. UDP-N-acetyl-D-galactosamine + 2 NAD+ + H2O <=> UDP-N-acetyl-D-galactosaminuronic acid + 2 NADH + 2 H+ (R06894, EC 1.1.1.-). Catalysed by UDP-N-acetyl-D-glucosamine/UDP-N-acetyl-D-galactosamine dehydrogenase: G4V39_05765.

Reaction sequence 26:
(1) Dimethylallyl diphosphate + Isopentenyl diphosphate <=> Geranyl diphosphate. Dimethylallyl diphosphate + Isopentenyl diphosphate <=> Diphosphate + Geranyl diphosphate (R01658, EC 2.5.1.1). Catalysed by geranylgeranyl diphosphate synthase, type II: G4V39_02780.
(2) Geranyl diphosphate + Isopentenyl diphosphate <=> trans,trans-Farnesyl diphosphate. Geranyl diphosphate + Isopentenyl diphosphate <=> Diphosphate + trans,trans-Farnesyl diphosphate (R02003, EC 2.5.1.10). Catalysed by geranylgeranyl diphosphate synthase, type II: G4V39_02780.
(3) trans,trans-Farnesyl diphosphate + Isopentenyl diphosphate <=> Geranylgeranyl diphosphate. trans,trans-Farnesyl diphosphate + Isopentenyl diphosphate <=> Diphosphate + Geranylgeranyl diphosphate (R02061, EC 2.5.1.29). Catalysed by geranylgeranyl diphosphate synthase, type II: G4V39_02780.

Reaction sequence 27:
(1) L-Glutamate <=> L-Glutamyl 5-phosphate. ATP + L-Glutamate <=> ADP + L-Glutamyl 5-phosphate (R00239, EC 2.7.2.11). Catalysed by glutamate 5-kinase: proB (G4V39_09755).
(2) L-Glutamyl 5-phosphate <=> L-Glutamate 5-semialdehyde. L-Glutamate 5-semialdehyde + Orthophosphate + NADP+ <=> L-Glutamyl 5-phosphate + NADPH + H+ (R03313, EC 1.2.1.41). Catalysed by glutamate-5-semialdehyde dehydrogenase: G4V39_08355.
(3) L-Glutamate 5-semialdehyde <=> (S)-1-Pyrroline-5-carboxylate. L-Glutamate 5-semialdehyde <=> (S)-1-Pyrroline-5-carboxylate + H2O (R03314). Non-enzymatic.
(4) (S)-1-Pyrroline-5-carboxylate <=> L-Proline. L-Proline + NADP+ <=> (S)-1-Pyrroline-5-carboxylate + NADPH + H+ (R01251, EC 1.5.1.2). Catalysed by pyrroline-5-carboxylate reductase: proC (G4V39_02980).

Reaction sequence 28:
(1) Phosphatidate <=> CDP-diacylglycerol. CTP + Phosphatidate <=> Diphosphate + CDP-diacylglycerol (R01799, EC 2.7.7.41). Catalysed by phosphatidate cytidylyltransferase: G4V39_08035, G4V39_10700.
(2) CDP-diacylglycerol <=> Phosphatidylserine. CDP-diacylglycerol + L-Serine <=> CMP + Phosphatidylserine (R01800, EC 2.7.8.8). Catalysed by CDP-diacylglycerol---serine O-phosphatidyltransferase: pssA (G4V39_01265).
(3) Phosphatidylserine <=> Phosphatidylethanolamine. Phosphatidylserine <=> Phosphatidylethanolamine + CO2 (R02055, EC 4.1.1.65). Catalysed by phosphatidylserine decarboxylase: G4V39_01260.

Reaction sequence 29:
(1) Carbamoyl phosphate + L-Ornithine <=> L-Citrulline. Carbamoyl phosphate + L-Ornithine <=> Orthophosphate + L-Citrulline (R01398, EC 2.1.3.3). Catalysed by ornithine carbamoyltransferase: argF (G4V39_06880).
(2) L-Citrulline + L-Aspartate <=> N-(L-Arginino)succinate. ATP + L-Citrulline + L-Aspartate <=> AMP + Diphosphate + N-(L-Arginino)succinate (R01954, EC 6.3.4.5). Catalysed by argininosuccinate synthase: G4V39_06875.
(3) N-(L-Arginino)succinate <=> L-Arginine + Fumarate. N-(L-Arginino)succinate <=> Fumarate + L-Arginine (R01086, EC 4.3.2.1). Catalysed by argininosuccinate lyase: argH (G4V39_05015).

Reaction sequence 30:
(1) Siroheme <=> 12,18-Didecarboxysiroheme. Siroheme <=> 12,18-Didecarboxysiroheme + 2 CO2 (R12000, EC 4.1.1.111). Catalysed by siroheme decarboxylase: G4V39_04665, G4V39_06005, G4V39_10530.
(2) 12,18-Didecarboxysiroheme <=> Fe-coproporphyrin III (R12001). Catalysed by Fe-coproporphyrin III synthase: ahbC (G4V39_06130).
(3) Fe-coproporphyrin III <=> Heme. Fe-coproporphyrin III + 2 S-Adenosyl-L-methionine <=> Heme + 2 CO2 + 2 5'-Deoxyadenosine + 2 L-Methionine (R12002, EC 1.3.98.6). Catalysed by AdoMet-dependent heme synthase: ahbD (G4V39_06175).

Reaction sequence 31:
(1) D-Fructose 6-phosphate <=> D-Mannose 6-phosphate. D-Mannose 6-phosphate <=> D-Fructose 6-phosphate (R00772, EC 5.3.1.8). Catalysed by mannose-6-phosphate isomerase: G4V39_04705.
(2) D-Mannose 6-phosphate <=> D-Mannose 1-phosphate (R01818, EC 5.4.2.8). Catalysed by phosphomannomutase / phosphoglucomutase: G4V39_08570.
(3) D-Mannose 1-phosphate <=> GDP-mannose. GTP + D-Mannose 1-phosphate <=> Diphosphate + GDP-mannose (R00885, EC 2.7.7.13). Catalysed by mannose-1-phosphate guanylyltransferase: G4V39_07230; mannose-1-phosphate guanylyltransferase: G4V39_03985.

Reaction sequence 32:
(1) L-Serine <=> O-Acetyl-L-serine. L-Serine + Acetyl-CoA <=> O-Acetyl-L-serine + CoA (R00586, EC 2.3.1.30). Catalysed by serine O-acetyltransferase: G4V39_05835.
(2) O-Acetyl-L-serine + Hydrogen sulfide <=> L-Cysteine. O-Acetyl-L-serine + Hydrogen sulfide <=> L-Cysteine + Acetate (R00897, EC 2.5.1.47). Catalysed by cysteine synthase: cysK (G4V39_05830).

Reaction sequence 33:
(1) UDP-glucose <=> UDP-glucuronate. UDP-glucose + H2O + 2 NAD+ <=> UDP-glucuronate + 2 NADH + 2 H+ (R00286, EC 1.1.1.22). Catalysed by UDPglucose 6-dehydrogenase: G4V39_02930.
(2) UDP-glucuronate <=> UDP-D-galacturonate (R01385, EC 5.1.3.6). Catalysed by UDP-glucuronate 4-epimerase: G4V39_02935.

Reaction sequence 34 (genes listed for only part of it):
(1) Uroporphyrinogen III <=> Precorrin 2. 2 S-Adenosyl-L-methionine + Uroporphyrinogen III <=> 2 S-Adenosyl-L-homocysteine + Precorrin 2 (R03194, EC 2.1.1.107). Catalysed by uroporphyrinogen III methyltransferase / synthase: cobA (G4V39_06370).
(2) Precorrin 2 <=> Sirohydrochlorin. Precorrin 2 + NAD+ <=> Sirohydrochlorin + NADH + H+ (R03947, EC 1.3.1.76). Catalysed by precorrin-2 dehydrogenase: G4V39_02820.
(3) Sirohydrochlorin <=> Cobalt-sirohydrochlorin. Sirohydrochlorin + Cobalt ion <=> Cobalt-sirohydrochlorin + 2 H+ (R05807, EC 4.99.1.3). Catalysed by sirohydrochlorin cobaltochelatase: G4V39_02095.
(4) Cobalt-sirohydrochlorin <=> Cobalt-factor III. Cobalt-sirohydrochlorin + S-Adenosyl-L-methionine <=> Cobalt-factor III + S-Adenosyl-L-homocysteine (R05808, EC 2.1.1.151). Catalysed by precorrin-2/cobalt-factor-2 C20-methyltransferase: cobI (G4V39_02100).
(5) Cobalt-factor III <=> Cobalt-precorrin 4. S-Adenosyl-L-methionine + Cobalt-factor III + Reduced acceptor <=> S-Adenosyl-L-homocysteine + Cobalt-precorrin 4 + Acceptor (R11580, EC 2.1.1.272). Catalysed by precorrin-3B C17-methyltransferase / cobalt-factor III methyltransferase: cobJ (G4V39_09075).
(6) Cobalt-precorrin 4 <=> Cobalt-precorrin 5A. Cobalt-precorrin 4 + S-Adenosyl-L-methionine <=> Cobalt-precorrin 5A + S-Adenosyl-L-homocysteine (R05810, EC 2.1.1.271). Catalysed by precorrin-4/cobalt-precorrin-4 C11-methyltransferase: cobM (G4V39_04565).
(7) Cobalt-precorrin 5A <=> Cobalt-precorrin 5B. Cobalt-precorrin 5A + H2O <=> Cobalt-precorrin 5B + Acetaldehyde (R07772, EC 3.7.1.12). Catalysed by cobalt-precorrin 5A hydrolase: G4V39_09070.
(8) Cobalt-precorrin 5B <=> Cobalt-precorrin 6. Cobalt-precorrin 5B + S-Adenosyl-L-methionine <=> Cobalt-precorrin 6 + S-Adenosyl-L-homocysteine (R07773, EC 2.1.1.195). Catalysed by cobalt-precorrin-5B (C1)-methyltransferase: cbiD (G4V39_00310).
(9) Cobalt-precorrin 6 <=> Cobalt-dihydro-precorrin 6. Reaction R05812. No gene is listed for this step.
(10) Cobalt-dihydro-precorrin 6 <=> Cobalt-precorrin 7. Cobalt-dihydro-precorrin 6 + S-Adenosyl-L-methionine <=> Cobalt-precorrin 7 + S-Adenosyl-L-homocysteine + CO2 (R07774, EC 2.1.1.196). Catalysed by precorrin-6B C5,15-methyltransferase / cobalt-precorrin-6B C5,C15-methyltransferase: cbiE (G4V39_00305).
(11) Cobalt-precorrin 7 <=> Cobalt-precorrin 8. Cobalt-precorrin 7 + S-Adenosyl-L-methionine <=> Cobalt-precorrin 8 + S-Adenosyl-L-homocysteine (R07775, EC 2.1.1.289). Catalysed by precorrin-6B C5,15-methyltransferase / cobalt-precorrin-6B C5,C15-methyltransferase: cbiE.
(12) Cobalt-precorrin 8 <=> Cobyrinate (R05814, EC 5.4.99.60). Catalysed by precorrin-8X/cobalt-precorrin-8 methylmutase: G4V39_03905.
(13) Cobyrinate <=> Cob(II)yrinate a,c diamide. Cobyrinate + 2 L-Glutamine + 2 ATP + 2 H2O <=> Cob(II)yrinate a,c diamide + 2 L-Glutamate + 2 ADP + 2 Orthophosphate (R05815, EC 6.3.5.11). Catalysed by cobyrinic acid a,c-diamide synthase: G4V39_07665, cobB (G4V39_07780).

Reaction sequence 35 (genes listed for only part of it):
(1) Acetyl-CoA + Oxaloacetate <=> Citrate. Reaction R00351 (G4V39_07690), as in step 1 of reaction sequence 8.
(2) Citrate <=> Isocitrate. Reaction R01325 (G4V39_09360), as in step 2 of reaction sequence 8. Then: Reaction R01900 (G4V39_09360), as in step 2 of reaction sequence 8. Alternatively: Reaction R01324 (G4V39_09360), as in step 2 of reaction sequence 8.
(3) Isocitrate <=> 2-Oxoglutarate. Reaction R01899 (icd), as in step 3 of reaction sequence 8. Then: Reaction R00268 (icd), as in step 3 of reaction sequence 8. Alternatively: Reaction R00267 (icd), as in step 3 of reaction sequence 8.
(4) 2-Oxoglutarate + Enzyme N6-(lipoyl)lysine => [Dihydrolipoyllysine-residue succinyltransferase] S-succinyldihydrolipoyllysine. Reaction R00621 then R03316 or R01700. No gene is listed for this step.
(5) [Dihydrolipoyllysine-residue succinyltransferase] S-succinyldihydrolipoyllysine => Succinyl-CoA + Enzyme N6-(dihydrolipoyl)lysine. Reaction R02570. No gene is listed for this step.
(6) Enzyme N6-(dihydrolipoyl)lysine <=> Enzyme N6-(lipoyl)lysine. Reaction R07618. No gene is listed for this step.
  Alternative to steps 4-5: 2-Oxoglutarate <=> Succinyl-CoA. 2 Reduced ferredoxin + Succinyl-CoA + CO2 + 2 H+ <=> 2 Oxidized ferredoxin + 2-Oxoglutarate + CoA (R01197, EC 1.2.7.11, 1.2.7.3). Catalysed by 2-oxoglutarate/2-oxoacid ferredoxin oxidoreductase subunit alpha: G4V39_04010; 2-oxoglutarate/2-oxoacid ferredoxin oxidoreductase subunit beta: G4V39_04005.
(7) Succinyl-CoA <=> Succinate. Reaction R00405 or R00432 or R00727 or R10343. No gene is listed for this step.
(8) Succinate <=> Fumarate. Reaction R02164. No gene is listed for this step.
(9) Fumarate <=> (S)-Malate. (S)-Malate <=> Fumarate + H2O (R01082, EC 4.2.1.2). Catalysed by fumarate hydratase subunit alpha: G4V39_06535; fumarate hydratase subunit beta: G4V39_06530.
(10) (S)-Malate <=> Oxaloacetate. (S)-Malate + NAD+ <=> Oxaloacetate + NADH + H+ (R00342, EC 1.1.1.37). Catalysed by malate dehydrogenase: mdh (G4V39_07805).

Reaction sequence 36 (genes listed for only part of it):
(1) Acetyl-CoA <=> Pyruvate. 2 Reduced ferredoxin + Acetyl-CoA + CO2 + 2 H+ <=> 2 Oxidized ferredoxin + Pyruvate + CoA (R01196, EC 1.2.7.1, 1.2.7.11). Catalysed by pyruvate ferredoxin oxidoreductase alpha subunit: porA (G4V39_08380); pyruvate ferredoxin oxidoreductase beta subunit: G4V39_08385; pyruvate ferredoxin oxidoreductase delta subunit: G4V39_08375; pyruvate ferredoxin oxidoreductase gamma subunit: G4V39_08370; 2-oxoglutarate/2-oxoacid ferredoxin oxidoreductase subunit alpha: G4V39_04010; 2-oxoglutarate/2-oxoacid ferredoxin oxidoreductase subunit beta: G4V39_04005.
(2) Pyruvate <=> Phosphoenolpyruvate. ATP + Pyruvate + H2O <=> AMP + Phosphoenolpyruvate + Orthophosphate (R00199, EC 2.7.9.2). Catalysed by pyruvate, water dikinase: ppsA (G4V39_04710), G4V39_08595, G4V39_08620, G4V39_08630. Alternatively: ATP + Pyruvate + Orthophosphate <=> AMP + Phosphoenolpyruvate + Diphosphate (R00206, EC 2.7.9.1). Catalysed by pyruvate, orthophosphate dikinase: G4V39_05420.
(3) Phosphoenolpyruvate <=> Oxaloacetate. Reaction R00345. No gene is listed for this step.
(4) Oxaloacetate <=> (S)-Malate. Reaction R00342 (mdh), as in step 10 of reaction sequence 35.
(5) (S)-Malate <=> Fumarate. Reaction R01082 (G4V39_06535, G4V39_06530), as in step 9 of reaction sequence 35.
(6) Fumarate <=> Succinate. Reaction R02164 or R00402. No gene is listed for this step.
(7) Succinate <=> Succinyl-CoA. Reaction R00405. No gene is listed for this step.
(8) Succinyl-CoA <=> 2-Oxoglutarate. Reaction R01197 (G4V39_04010, G4V39_04005), as in the alternative to steps 4-5 of reaction sequence 35.
(9) 2-Oxoglutarate <=> Isocitrate. Reaction R00267 (icd), as in step 3 of reaction sequence 8.
(10) Isocitrate <=> cis-Aconitate. Reaction R01900 (G4V39_09360), as in step 2 of reaction sequence 8.
(11) cis-Aconitate <=> Citrate. Reaction R01325 (G4V39_09360), as in step 2 of reaction sequence 8.
(12) Citrate <=> (3S)-Citryl-CoA. Reaction R01322. No gene is listed for this step.
(13) (3S)-Citryl-CoA <=> Oxaloacetate + Acetyl-CoA. Reaction R00354. No gene is listed for this step.

Reaction sequence 37 (genes listed for only part of it):
(1) GTP <=> 2,5-Diamino-6-(5-phospho-D-ribosylamino)pyrimidin-4(3H)-one. GTP + 4 H2O <=> Formate + 2,5-Diamino-6-(5-phospho-D-ribosylamino)pyrimidin-4(3H)-one + 2 Orthophosphate (R00425, EC 3.5.4.25). Catalysed by 3,4-dihydroxy 2-butanone 4-phosphate synthase / GTP cyclohydrolase II: G4V39_01080.
(2) 2,5-Diamino-6-(5-phospho-D-ribosylamino)pyrimidin-4(3H)-one <=> 5-Amino-6-(5'-phosphoribosylamino)uracil. 2,5-Diamino-6-(5-phospho-D-ribosylamino)pyrimidin-4(3H)-one + H2O <=> 5-Amino-6-(5'-phosphoribosylamino)uracil + Ammonia (R03459, EC 3.5.4.26). Catalysed by diaminohydroxyphosphoribosylaminopyrimidine deaminase / 5-amino-6-(5-phosphoribosylamino)uracil reductase: ribD (G4V39_01090).
(3) 5-Amino-6-(5'-phosphoribosylamino)uracil <=> 5-Amino-6-(5'-phospho-D-ribitylamino)uracil. 5-Amino-6-(5'-phospho-D-ribitylamino)uracil + NADP+ <=> 5-Amino-6-(5'-phosphoribosylamino)uracil + NADPH + H+ (R03458, EC 1.1.1.193). Catalysed by diaminohydroxyphosphoribosylaminopyrimidine deaminase / 5-amino-6-(5-phosphoribosylamino)uracil reductase: ribD.
(4) 5-Amino-6-(5'-phospho-D-ribitylamino)uracil <=> 5-Amino-6-(1-D-ribitylamino)uracil. Reaction R07280. No gene is listed for this step.
(5) New starting compound: D-Ribulose 5-phosphate <=> L-3,4-Dihydroxybutan-2-one 4-phosphate. D-Ribulose 5-phosphate <=> L-3,4-Dihydroxybutan-2-one 4-phosphate + Formate (R07281, EC 4.1.99.12). Catalysed by 3,4-dihydroxy 2-butanone 4-phosphate synthase / GTP cyclohydrolase II: G4V39_01080.
(6) 5-Amino-6-(1-D-ribitylamino)uracil + L-3,4-Dihydroxybutan-2-one 4-phosphate <=> 6,7-Dimethyl-8-(D-ribityl)lumazine. 5-Amino-6-(1-D-ribitylamino)uracil + L-3,4-Dihydroxybutan-2-one 4-phosphate <=> 6,7-Dimethyl-8-(D-ribityl)lumazine + 2 H2O + Orthophosphate (R04457, EC 2.5.1.78). Catalysed by 6,7-dimethyl-8-ribityllumazine synthase: G4V39_01075.
(7) 6,7-Dimethyl-8-(D-ribityl)lumazine <=> Riboflavin. 2 6,7-Dimethyl-8-(D-ribityl)lumazine <=> Riboflavin + 5-Amino-6-(1-D-ribitylamino)uracil (R00066, EC 2.5.1.9). Catalysed by riboflavin synthase: G4V39_01085.
(8) Riboflavin <=> FMN. ATP + Riboflavin <=> ADP + FMN (R00549, EC 2.7.1.26). Catalysed by riboflavin kinase / FMN adenylyltransferase: G4V39_04580.
(9) FMN <=> FAD. ATP + FMN <=> Diphosphate + FAD (R00161, EC 2.7.7.2). Catalysed by riboflavin kinase / FMN adenylyltransferase: G4V39_04580.

Reaction sequence 38 (genes listed for only part of it):
(1) 5-Phospho-alpha-D-ribose 1-diphosphate <=> 1-(5-Phospho-D-ribosyl)-ATP. 1-(5-Phospho-D-ribosyl)-ATP + Diphosphate <=> ATP + 5-Phospho-alpha-D-ribose 1-diphosphate (R01071, EC 2.4.2.17). Catalysed by ATP phosphoribosyltransferase: G4V39_05905.
(2) 1-(5-Phospho-D-ribosyl)-ATP <=> Phosphoribosyl-AMP. Reaction R04035. No gene is listed for this step.
(3) Phosphoribosyl-AMP <=> 5-(5-Phospho-D-ribosylaminoformimino)-1-(5-phosphoribosyl)-imidazole-4-carboxamide. Phosphoribosyl-AMP + H2O <=> 5-(5-Phospho-D-ribosylaminoformimino)-1-(5-phosphoribosyl)-imidazole-4-carboxamide (R04037, EC 3.5.4.19). Catalysed by phosphoribosyl-AMP cyclohydrolase: hisI (G4V39_05900).
(4) 5-(5-Phospho-D-ribosylaminoformimino)-1-(5-phosphoribosyl)-imidazole-4-carboxamide <=> N-(5'-Phospho-D-1'-ribulosylformimino)-5-amino-1-(5''-phospho-D-ribosyl)-4-imidazolecarboxamide (R04640, EC 5.3.1.16). Catalysed by phosphoribosylformimino-5-aminoimidazole carboxamide ribotide isomerase: hisA (G4V39_04240).
(5) N-(5'-Phospho-D-1'-ribulosylformimino)-5-amino-1-(5''-phospho-D-ribosyl)-4-imidazolecarboxamide <=> D-erythro-1-(Imidazol-4-yl)glycerol 3-phosphate. N-(5'-Phospho-D-1'-ribulosylformimino)-5-amino-1-(5''-phospho-D-ribosyl)-4-imidazolecarboxamide + L-Glutamine <=> D-erythro-1-(Imidazol-4-yl)glycerol 3-phosphate + 1-(5'-Phosphoribosyl)-5-amino-4-imidazolecarboxamide + L-Glutamate (R04558, EC 4.3.2.10). Catalysed by imidazole glycerol-phosphate synthase subunit HisF: hisF (G4V39_07185); imidazole glycerol-phosphate synthase subunit HisH: hisH (G4V39_07175).
(6) D-erythro-1-(Imidazol-4-yl)glycerol 3-phosphate <=> 3-(Imidazol-4-yl)-2-oxopropyl phosphate. D-erythro-1-(Imidazol-4-yl)glycerol 3-phosphate <=> 3-(Imidazol-4-yl)-2-oxopropyl phosphate + H2O (R03457, EC 4.2.1.19). Catalysed by imidazoleglycerol-phosphate dehydratase: hisB (G4V39_04250).
(7) 3-(Imidazol-4-yl)-2-oxopropyl phosphate <=> L-Histidinol phosphate. L-Histidinol phosphate + 2-Oxoglutarate <=> 3-(Imidazol-4-yl)-2-oxopropyl phosphate + L-Glutamate (R03243, EC 2.6.1.9). Catalysed by histidinol-phosphate aminotransferase: G4V39_10850.
(8) L-Histidinol phosphate <=> L-Histidinol. Reaction R03013. No gene is listed for this step.
(9) L-Histidinol <=> L-Histidinal. L-Histidinol + NAD+ <=> L-Histidinal + NADH + H+ (R03012, EC 1.1.1.23). Catalysed by histidinol dehydrogenase: hisD (G4V39_06415).
(10) L-Histidinal <=> L-Histidine. L-Histidinal + H2O + NAD+ <=> L-Histidine + NADH + H+ (R01163, EC 1.1.1.23). Catalysed by histidinol dehydrogenase: hisD.

Reaction sequence 39 (genes listed for only part of it):
(1) 5-Phospho-alpha-D-ribose 1-diphosphate + L-Glutamine <=> 5-Phosphoribosylamine. 5-Phosphoribosylamine + Diphosphate + L-Glutamate <=> L-Glutamine + 5-Phospho-alpha-D-ribose 1-diphosphate + H2O (R01072, EC 2.4.2.14). Catalysed by amidophosphoribosyltransferase: purF (G4V39_02880).
(2) 5-Phosphoribosylamine <=> 5'-Phosphoribosylglycinamide. ATP + 5-Phosphoribosylamine + Glycine <=> ADP + Orthophosphate + 5'-Phosphoribosylglycinamide (R04144, EC 6.3.4.13). Catalysed by phosphoribosylamine---glycine ligase: purD (G4V39_04270).
(3) 5'-Phosphoribosylglycinamide <=> 5'-Phosphoribosyl-N-formylglycinamide. Reaction R04325 or R06974. No gene is listed for this step.
(4) 5'-Phosphoribosyl-N-formylglycinamide <=> 2-(Formamido)-N1-(5'-phosphoribosyl)acetamidine. ATP + 5'-Phosphoribosyl-N-formylglycinamide + L-Glutamine + H2O <=> ADP + Orthophosphate + 2-(Formamido)-N1-(5'-phosphoribosyl)acetamidine + L-Glutamate (R04463, EC 6.3.5.3). Catalysed by phosphoribosylformylglycinamidine synthase subunit PurQ / glutaminase: G4V39_02545; phosphoribosylformylglycinamidine synthase subunit PurSL: G4V39_10880.
(5) 2-(Formamido)-N1-(5'-phosphoribosyl)acetamidine <=> Aminoimidazole ribotide. ATP + 2-(Formamido)-N1-(5'-phosphoribosyl)acetamidine <=> ADP + Orthophosphate + Aminoimidazole ribotide (R04208, EC 6.3.3.1). Catalysed by phosphoribosylformylglycinamidine cyclo-ligase: G4V39_11000.
(6) Aminoimidazole ribotide <=> 5-Carboxyamino-1-(5-phospho-D-ribosyl)imidazole. Reaction R07404. No gene is listed for this step.
(7) 5-Carboxyamino-1-(5-phospho-D-ribosyl)imidazole <=> 1-(5-Phospho-D-ribosyl)-5-amino-4-imidazolecarboxylate. Reaction R07405. No gene is listed for this step.
(8) 1-(5-Phospho-D-ribosyl)-5-amino-4-imidazolecarboxylate <=> 1-(5'-Phosphoribosyl)-5-amino-4-(N-succinocarboxamide)-imidazole. ATP + 1-(5-Phospho-D-ribosyl)-5-amino-4-imidazolecarboxylate + L-Aspartate <=> ADP + Orthophosphate + 1-(5'-Phosphoribosyl)-5-amino-4-(N-succinocarboxamide)-imidazole (R04591, EC 6.3.2.6). Catalysed by phosphoribosylaminoimidazole-succinocarboxamide synthase: G4V39_09400.
(9) 1-(5'-Phosphoribosyl)-5-amino-4-(N-succinocarboxamide)-imidazole <=> 1-(5'-Phosphoribosyl)-5-amino-4-imidazolecarboxamide. 1-(5'-Phosphoribosyl)-5-amino-4-(N-succinocarboxamide)-imidazole <=> Fumarate + 1-(5'-Phosphoribosyl)-5-amino-4-imidazolecarboxamide (R04559, EC 4.3.2.2). Catalysed by adenylosuccinate lyase: G4V39_06225.
(10) 1-(5'-Phosphoribosyl)-5-amino-4-imidazolecarboxamide <=> 1-(5'-Phosphoribosyl)-5-formamido-4-imidazolecarboxamide. 10-Formyltetrahydrofolate + 1-(5'-Phosphoribosyl)-5-amino-4-imidazolecarboxamide <=> Tetrahydrofolate + 1-(5'-Phosphoribosyl)-5-formamido-4-imidazolecarboxamide (R04560, EC 2.1.2.3). Catalysed by phosphoribosylaminoimidazolecarboxamide formyltransferase / IMP cyclohydrolase: G4V39_00055, G4V39_06635.
(11) 1-(5'-Phosphoribosyl)-5-formamido-4-imidazolecarboxamide <=> IMP. IMP + H2O <=> 1-(5'-Phosphoribosyl)-5-formamido-4-imidazolecarboxamide (R01127, EC 3.5.4.10). Catalysed by phosphoribosylaminoimidazolecarboxamide formyltransferase / IMP cyclohydrolase: G4V39_00055, G4V39_06635.

Reaction sequence 40:
(1) ADP <=> dADP. dADP + Thioredoxin disulfide + H2O <=> Thioredoxin + ADP (R02017, EC 1.17.4.1). Catalysed by ribonucleoside-diphosphate reductase alpha chain: G4V39_08160.
(2) dADP <=> dATP. ATP + dADP <=> ADP + dATP (R01137, EC 2.7.4.6). Catalysed by nucleoside-diphosphate kinase: ndk.
(3) New starting compound: GDP <=> dGDP. dGDP + Thioredoxin disulfide + H2O <=> GDP + Thioredoxin (R02019, EC 1.17.4.1). Catalysed by ribonucleoside-diphosphate reductase alpha chain: G4V39_08160.
(4) dGDP <=> dGTP. ATP + dGDP <=> ADP + dGTP (R01857, EC 2.7.4.6). Catalysed by nucleoside-diphosphate kinase: ndk.
(5) New starting compound: CDP <=> dCDP. dCDP + Thioredoxin disulfide + H2O <=> Thioredoxin + CDP (R02024, EC 1.17.4.1). Catalysed by ribonucleoside-diphosphate reductase alpha chain: G4V39_08160.
(6) dCDP <=> dCTP. ATP + dCDP <=> ADP + dCTP (R02326, EC 2.7.4.6). Catalysed by nucleoside-diphosphate kinase: ndk.
(7) New starting compound: UDP <=> dUDP. dUDP + Thioredoxin disulfide + H2O <=> Thioredoxin + UDP (R02018, EC 1.17.4.1). Catalysed by ribonucleoside-diphosphate reductase alpha chain: G4V39_08160.
(8) dUDP <=> dUTP. ATP + dUDP <=> ADP + dUTP (R02331, EC 2.7.4.6). Catalysed by nucleoside-diphosphate kinase: ndk.

Reaction sequence 41 (genes listed for only part of it):
(1) UDP-N-acetyl-alpha-D-glucosamine <=> UDP-3-O-(3-hydroxytetradecanoyl)-N-acetylglucosamine. (3R)-3-Hydroxytetradecanoyl-[acyl-carrier protein] + UDP-N-acetyl-alpha-D-glucosamine <=> Acyl-carrier protein + UDP-3-O-(3-hydroxytetradecanoyl)-N-acetylglucosamine (R04567, EC 2.3.1.129). Catalysed by UDP-N-acetylglucosamine acyltransferase: lpxA (G4V39_08855).
(2) UDP-3-O-(3-hydroxytetradecanoyl)-N-acetylglucosamine <=> UDP-3-O-(3-hydroxytetradecanoyl)-D-glucosamine. UDP-3-O-(3-hydroxytetradecanoyl)-N-acetylglucosamine + H2O <=> UDP-3-O-(3-hydroxytetradecanoyl)-D-glucosamine + Acetate (R04587, EC 3.5.1.108). Catalysed by UDP-3-O-[3-hydroxymyristoyl] N-acetylglucosamine deacetylase: G4V39_05965.
(3) UDP-3-O-(3-hydroxytetradecanoyl)-D-glucosamine <=> UDP-2,3-bis(3-hydroxytetradecanoyl)glucosamine. UDP-3-O-(3-hydroxytetradecanoyl)-D-glucosamine + (3R)-3-Hydroxytetradecanoyl-[acyl-carrier protein] <=> UDP-2,3-bis(3-hydroxytetradecanoyl)glucosamine + Acyl-carrier protein (R04550, EC 2.3.1.191). Catalysed by UDP-3-O-[3-hydroxymyristoyl] glucosamine N-acyltransferase: lpxD (G4V39_08845).
(4) UDP-2,3-bis(3-hydroxytetradecanoyl)glucosamine <=> Lipid X. UDP-2,3-bis(3-hydroxytetradecanoyl)glucosamine + H2O <=> UMP + Lipid X (R04549, EC 3.6.1.54). Catalysed by UDP-2,3-diacylglucosamine hydrolase: G4V39_08860.
(5) UDP-2,3-bis(3-hydroxytetradecanoyl)glucosamine + Lipid X <=> Lipid A disaccharide. UDP-2,3-bis(3-hydroxytetradecanoyl)glucosamine + Lipid X <=> UDP + Lipid A disaccharide (R04606, EC 2.4.1.182). Catalysed by lipid-A-disaccharide synthase: lpxB (G4V39_08870).
(6) Lipid A disaccharide <=> 2,3,2'3'-Tetrakis(3-hydroxytetradecanoyl)-D-glucosaminyl-1,6-beta-D-glucosamine 1,4'-bisphosphate. ATP + Lipid A disaccharide <=> ADP + 2,3,2'3'-Tetrakis(3-hydroxytetradecanoyl)-D-glucosaminyl-1,6-beta-D-glucosamine 1,4'-bisphosphate (R04657, EC 2.7.1.130). Catalysed by tetraacyldisaccharide 4'-kinase: lpxK (G4V39_08880).
(7) 2,3,2'3'-Tetrakis(3-hydroxytetradecanoyl)-D-glucosaminyl-1,6-beta-D-glucosamine 1,4'-bisphosphate <=> 3-Deoxy-D-manno-octulosonyl-lipid IV(A). 2,3,2'3'-Tetrakis(3-hydroxytetradecanoyl)-D-glucosaminyl-1,6-beta-D-glucosamine 1,4'-bisphosphate + CMP-3-deoxy-D-manno-octulosonate <=> 3-Deoxy-D-manno-octulosonyl-lipid IV(A) + CMP (R04658, EC 2.4.99.12). Catalysed by 3-deoxy-D-manno-octulosonic-acid transferase: G4V39_06745, G4V39_08875.
(8) 3-Deoxy-D-manno-octulosonyl-lipid IV(A) <=> KDO2-lipid IVA. 3-Deoxy-D-manno-octulosonyl-lipid IV(A) + CMP-3-deoxy-D-manno-octulosonate <=> KDO2-lipid IVA + CMP (R05074, EC 2.4.99.13). Catalysed by 3-deoxy-D-manno-octulosonic-acid transferase: G4V39_06745, G4V39_08875.
(9) KDO2-lipid IVA <=> Lauroyl-KDO2-lipid IV(A). Reaction R05146. No gene is listed for this step.
(10) Lauroyl-KDO2-lipid IV(A) <=> KDO2-lipid A. Reaction R05075. No gene is listed for this step.

Reaction sequence 42:
(1) CO2 <=> CO. CO + H2O + 2 Oxidized ferredoxin <=> CO2 + 2 Reduced ferredoxin + 2 H+ (R07157, EC 1.2.7.4). Catalysed by anaerobic carbon-monoxide dehydrogenase catalytic subunit: cooS (G4V39_00810), cooS (G4V39_01690).
(2) From the substrate of step 1: CO2 <=> Formate. Formate + NADP+ <=> CO2 + NADPH + H+ (R00134, EC 1.17.1.10). Catalysed by formate dehydrogenase (NADP+) alpha subunit: G4V39_01635.
(3) Formate + Tetrahydrofolate <=> 10-Formyltetrahydrofolate. Reaction R00943 (G4V39_01700), as in step 4 of reaction sequence 21.
(4) 10-Formyltetrahydrofolate <=> 5,10-Methenyltetrahydrofolate. Reaction R01655 (folD), as in step 3 of reaction sequence 21.
(5) 5,10-Methenyltetrahydrofolate <=> 5,10-Methylenetetrahydrofolate. Reaction R01220 (folD), as in step 2 of reaction sequence 21.
(6) 5,10-Methylenetetrahydrofolate <=> 5-Methyltetrahydrofolate. 5-Methyltetrahydrofolate + NAD+ <=> 5,10-Methylenetetrahydrofolate + NADH + H+ (R07168, EC 1.5.1.54). Catalysed by methylenetetrahydrofolate reductase (NADH): G4V39_01660, G4V39_05945.
(7) CO + 5-Methyltetrahydrofolate => Tetrahydrofolate + Acetyl-CoA. 5-Methyltetrahydrofolate + Co(I) corrinoid protein + H+ <=> Methyl-Co(III) corrinoid protein + Tetrahydrofolate (R02289, EC 2.1.1.258). Catalysed by 5-methyltetrahydrofolate corrinoid/iron sulfur protein methyltransferase: G4V39_01645, G4V39_10610. Then: Acetyl-CoA + Co(I) corrinoid protein + H+ <=> CO + Methyl-Co(III) corrinoid protein + CoA (R08433, EC 2.3.1.169). Catalysed by acetyl-CoA synthase: cdhC (G4V39_01655). Alternatively: Tetrahydrofolate + Acetyl-CoA <=> 5-Methyltetrahydrofolate + CoA + CO (R10243, EC 2.1.1.258, 2.3.1.169). Catalysed by acetyl-CoA decarbonylase/synthase, CODH/ACS complex subunit gamma: G4V39_01650; acetyl-CoA synthase: cdhC; 5-methyltetrahydrofolate corrinoid/iron sulfur protein methyltransferase: G4V39_01645, G4V39_10610.

Reaction sequence 43:
(1) D-Glyceraldehyde 3-phosphate + Pyruvate <=> 1-Deoxy-D-xylulose 5-phosphate. Pyruvate + D-Glyceraldehyde 3-phosphate <=> 1-Deoxy-D-xylulose 5-phosphate + CO2 (R05636, EC 2.2.1.7). Catalysed by 1-deoxy-D-xylulose-5-phosphate synthase: dxs (G4V39_02775).
(2) 1-Deoxy-D-xylulose 5-phosphate <=> 2-C-Methyl-D-erythritol 4-phosphate. 2-C-Methyl-D-erythritol 4-phosphate + NADP+ <=> 1-Deoxy-D-xylulose 5-phosphate + NADPH + H+ (R05688, EC 1.1.1.267). Catalysed by 1-deoxy-D-xylulose-5-phosphate reductoisomerase: G4V39_08030.
(3) 2-C-Methyl-D-erythritol 4-phosphate <=> 4-(Cytidine 5'-diphospho)-2-C-methyl-D-erythritol. 2-C-Methyl-D-erythritol 4-phosphate + CTP <=> 4-(Cytidine 5'-diphospho)-2-C-methyl-D-erythritol + Diphosphate (R05633, EC 2.7.7.60). Catalysed by 2-C-methyl-D-erythritol 4-phosphate cytidylyltransferase: ispD (G4V39_06765).

This pathway is Metabolic pathways - Thermosulfuriphilus ammonigenes.
KEGG pathway tav01100
